Phenylalanine, tyrosine and tryptophan biosynthesis in Streptococcus parasanguinis FW213
Subsystem of Path2Models BMID000000142549, a genome-scale metabolic model of Streptococcus parasanguinis FW213. It holds 22 reactions and 20 genes.
The model assigns no subsystems; reactions are grouped by the KEGG pathway of their KEGG reaction, so a group may be only a fragment of its pathway. Arrows are two-way because the pipeline did not curate directions.

reaction | equation | compartment | EC | gene rule | PMID
MNXR5139_i: L-serine hydro-lyase [adding 1-C-(indol-3-yl)glycerol 3-phosphate; L-tryptophan and glyceraldehyde-3-phosphate-forming] | H2O + D-glyceraldehyde 3-phosphate + L-tryptophan zwitterion ⇌ L-serine + (1S,2R)-1-C-(indol-3-yl)glycerol 3-phosphate(2-) | intracellular | 4.2.1.20 | Spaf_0110 or Spaf_0112 or Spaf_0576 | -
MNXR5141_i: (1S,2R)-1-C-(indol-3-yl)glycerol 3-phosphate D-glyceraldehyde-3-phosphate-lyase | indole + D-glyceraldehyde 3-phosphate ⇌ (1S,2R)-1-C-(indol-3-yl)glycerol 3-phosphate(2-) | intracellular | 4.1.2.8, 4.2.1.20 | Spaf_0112 | -
MNXR3091_i: 1-(2-Carboxyphenylamino)-1-deoxy-D-ribulose-5-phosphate carboxy-lyase(cyclizing) | H(+) + 1-(2-carboxylatophenylamino)-1-deoxy-D-ribulose 5-phosphate(3-) ⇌ CO(2) + H2O + (1S,2R)-1-C-(indol-3-yl)glycerol 3-phosphate(2-) | intracellular | 4.1.1.48 | Spaf_0108 | -
MNXR4404_i: prephenate hydro-lyase (decarboxylating; phenylpyruvate-forming) | H(+) + prephenate ⇌ CO(2) + H2O + keto-phenylpyruvate | intracellular | 1.3.1.12, 4.2.1.51, 4.2.1.91 | Spaf_0872 | -
MNXR8552_i: L-arogenate hydro-lyase (decarboxylating; L-phenylalanine-forming) | H(+) + L-arogenate(1-) ⇌ CO(2) + H2O + L-phenylalanine | intracellular | 4.2.1.51, 4.2.1.91 | Spaf_0872 | -
MNXR4402_i: Prephenate:NAD+ oxidoreductase(decarboxylating) | prephenate + NAD(+) ⇌ NADH(2-) + CO(2) + 3-(4-hydroxyphenyl)pyruvate | intracellular | 1.3.1.12, 1.3.1.43, 1.3.1.52 | Spaf_0863 | -
MNXR4403_i: Prephenate:NADP+ oxidoreductase(decarboxylating) | CO(2) + 3-(4-hydroxyphenyl)pyruvate + NADPH ⇌ NADP(+) + prephenate | intracellular | 1.3.1.13, 1.3.1.43 | Spaf_0863 | -
MNXR55917_i: Shikimate:NADP+ 3-oxidoreductase | H(+) + NADPH + 3-Dehydroshikimate ⇌ NADP(+) + shikimate | intracellular | 1.1.1.25, 1.1.1.282 | Spaf_0860 or Spaf_0866 | -
MNXR4842_i: ATP:shikimate 3-phosphotransferase | H(+) + 3-phosphoshikimate + ADP ⇌ ATP + shikimate | intracellular | 2.7.1.71 | Spaf_0871 | -
MNXR59365_i: Shikimate:pyrroloquinoline-quinone 3-oxidoreductase | 3-Dehydroshikimate + pyrroloquinoline quinol(3-) ⇌ pyrroloquinoline quinone + shikimate | intracellular | 1.1.5.8, 1.1.99.25 | Spaf_0860 or Spaf_0866 | -
MNXR56274_i: shikimate:NAD+ 3-oxidoreductase | H(+) + NADH(2-) + 3-Dehydroshikimate ⇌ shikimate + NAD(+) | intracellular | 1.1.1.-, 1.1.1.25, 1.1.1.282 | Spaf_0860 or Spaf_0866 | -
MNXR1159_i: Chorismate pyruvatemutase | chorismate(2-) ⇌ prephenate | intracellular | 5.4.99.5 | Spaf_0927 | -
MNXR5140_i: L-serine hydro-lyase (adding indole; L-tryptophan-forming) | H2O + L-tryptophan zwitterion ⇌ indole + L-serine | intracellular | 4.2.1.122, 4.2.1.20 | Spaf_0110 or Spaf_0576 or Spaf_0112 | -
MNXR1486_i: Phosphoenolpyruvate:D-erythrose-4-phosphate C-(1-carboxyvinyl)transferase (phosphate hydrolysing, 2-carboxy-2-oxoethyl-forming) | H2O + D-erythrose 4-phosphate(2-) + phosphoenolpyruvate ⇌ 7-phospho-2-dehydro-3-deoxy-D-arabino-heptonate + phosphate | intracellular | 2.5.1.54, 4.1.2.15 | Spaf_1668 | -
MNXR1594_i: 2-Dehydro-3-deoxy-D-arabino-heptonate 7-phosphate phosphate-lyase (cyclyzing) | (-)-3-dehydroquinate + phosphate ⇌ 7-phospho-2-dehydro-3-deoxy-D-arabino-heptonate | intracellular | 4.2.3.4, 4.6.1.3 | Spaf_0861 | -
MNXR55047_i: N-(5-Phospho-D-ribosyl)anthranilate:pyrophosphate phosphoribosyl-transferase | anthranilate + 5-phosphoribosyl diphosphate ⇌ diphosphate(3-) + N-(5-phosphonato-beta-D-ribosyl)anthranilate | intracellular | 2.4.2.18 | Spaf_0107 | -
MNXR4422_i: N-(5-Phospho-beta-D-ribosyl)anthranilate ketol-isomerase | N-(5-phosphonato-beta-D-ribosyl)anthranilate ⇌ 1-(2-carboxylatophenylamino)-1-deoxy-D-ribulose 5-phosphate(3-) | intracellular | 5.3.1.24 | Spaf_0109 | -
MNXR729_i: chorismate pyruvate-lyase (amino-accepting; anthranilate-forming) | H(+) + anthranilate + H2O + pyruvate ⇌ NH4(+) + chorismate(2-) | intracellular | 4.1.3.27 | Spaf_0105 or Spaf_0106 | -
MNXR1160_i: 5-O-(1-Carboxyvinyl)-3-phosphoshikimate phosphate-lyase (chorismate-forming) | chorismate(2-) + phosphate ⇌ 5-O-(1-carboxylatovinyl)-3-phosphonatoshikimate | intracellular | 4.2.3.5 | Spaf_0862 | -
MNXR4464_i: Phosphoenolpyruvate:3-phosphoshikimate 5-O-(1-carboxyvinyl)-transferase | 3-phosphoshikimate + phosphoenolpyruvate ⇌ 5-O-(1-carboxylatovinyl)-3-phosphonatoshikimate + phosphate | intracellular | 2.5.1.19 | Spaf_0870 | -
MNXR32743_i: Chorismate pyruvate-lyase (amino-accepting) | H(+) + anthranilate + pyruvate + L-glutamate ⇌ chorismate(2-) + L-glutamine zwitterion | intracellular | 4.1.3.27 | Spaf_0105 or Spaf_0106 | -
MNXR55233_i: 3-Dehydroquinate hydro-lyase | H2O + 3-Dehydroshikimate ⇌ (-)-3-dehydroquinate | intracellular | 4.2.1.10 | Spaf_0859 or Spaf_0868 | -

Genes: Spaf_0110, Spaf_0112, Spaf_0576, Spaf_1668, Spaf_0862, Spaf_0108, Spaf_0109, Spaf_0107, Spaf_0105, Spaf_0106, Spaf_0927, Spaf_0872, Spaf_0863, Spaf_0870, Spaf_0871, Spaf_0860, Spaf_0866, Spaf_0859, Spaf_0868, Spaf_0861